BiGGr 562_13755: Transport, Outer Membrane Porin (part 2 of 2)
Organism: Escherichia coli (genome 562.13755)
268 reactions and 9 genes.
The model file names no subsystems; reactions are grouped by the subsystem or pathway that their identifiers have in BiGG, VMH, KEGG or MetaCyc, so a group may be only a fragment of its pathway.

135. N-Acetyl-D-glucosamine transport via diffusion (extracellular to periplasm) (ACGAtex)
   N-acetyl-D-glucosamine [extracellular space] ⇌ N-acetyl-D-glucosamine [periplasm]
   Genes: LKEBDBAN_04118 or LKEBDBAN_00287 or LKEBDBAN_00726 or LKEBDBAN_01597

136. L-methionine transport via diffusion (extracellular to periplasm) (METtex)
   L-methionine [extracellular space] ⇌ L-methionine [periplasm]
   Genes: LKEBDBAN_04118 or LKEBDBAN_00287 or LKEBDBAN_00726 or LKEBDBAN_01597

137. mannitol transport via diffusion (extracellular to periplasm) (MNLtex)
   D-mannitol [extracellular space] ⇌ D-mannitol [periplasm]
   Genes: LKEBDBAN_00726 or LKEBDBAN_01597 or LKEBDBAN_04118 or LKEBDBAN_00287

138. glucose 6-phosphate transport via diffusion (extracellular to periplasm) (G6Ptex)
   D-glucopyranose 6-phosphate(2-) [extracellular space] ⇌ D-glucopyranose 6-phosphate(2-) [periplasm]
   Genes: LKEBDBAN_04118 or LKEBDBAN_00287 or LKEBDBAN_00726 or LKEBDBAN_01597

139. sodium transport via diffusion (extracellular to periplasm) (NAtex)
   sodium(1+) [extracellular space] ⇌ sodium(1+) [periplasm]
   Genes: LKEBDBAN_04118 or LKEBDBAN_00287 or LKEBDBAN_00726 or LKEBDBAN_01597

140. molybdate transport via diffusion (extracellular to periplasm) (MOBDtex)
   molybdate [extracellular space] ⇌ molybdate [periplasm]
   Genes: LKEBDBAN_04118 or LKEBDBAN_00287 or LKEBDBAN_00726 or LKEBDBAN_01597

141. nickel transport via diffusion (extracellular to periplasm) (NI2tex)
   nickel(2+) [extracellular space] ⇌ nickel(2+) [periplasm]
   Genes: LKEBDBAN_04118 or LKEBDBAN_00287 or LKEBDBAN_00726 or LKEBDBAN_01597

142. Nicotinic acid transport via diffusion (extracellular to periplasm) (NACtex)
   nicotinate [extracellular space] ⇌ nicotinate [periplasm]
   Genes: LKEBDBAN_04118 or LKEBDBAN_00287 or LKEBDBAN_00726 or LKEBDBAN_01597

143. ammonia transport via diffusion (extracellular to periplasm) (NH4tex)
   ammonium [extracellular space] ⇌ ammonium [periplasm]
   Genes: LKEBDBAN_00726 or LKEBDBAN_01597 or LKEBDBAN_04118 or LKEBDBAN_00287

144. hydrogen peroxide transport via diffusion (external) (H2O2tex)
   hydrogen peroxide [extracellular space] ⇌ hydrogen peroxide [periplasm]
   Genes: LKEBDBAN_04118 or LKEBDBAN_00287 or LKEBDBAN_00726 or LKEBDBAN_01597

145. adenine transport via diffusion (extracellular to periplasm) (ADEtex)
   adenine [extracellular space] ⇌ adenine [periplasm]
   Genes: LKEBDBAN_04118 or LKEBDBAN_00287 or LKEBDBAN_00726 or LKEBDBAN_01597

146. arsenite transport via diffusion (extracellular to periplasm) (ASO3tex)
   arsenite(3-) [extracellular space] ⇌ arsenite(3-) [periplasm]
   Genes: LKEBDBAN_04118 or LKEBDBAN_00287 or LKEBDBAN_00726 or LKEBDBAN_01597

147. agmatine transport via diffusion (extracellular to periplasm) (AGMtex)
   agmatinium(2+) [extracellular space] ⇌ agmatinium(2+) [periplasm]
   Genes: LKEBDBAN_04118 or LKEBDBAN_00287 or LKEBDBAN_00726 or LKEBDBAN_01597

148. L-alanine transport via diffusion (extracellular to periplasm) (ALAtex)
   L-alanine [extracellular space] ⇌ L-alanine [periplasm]
   Genes: LKEBDBAN_04118 or LKEBDBAN_00726 or LKEBDBAN_01597 or LKEBDBAN_00287

149. beta-alanine transport via diffusion (extracellular to periplasm) (BALAtex)
   beta-alanine [extracellular space] ⇌ beta-alanine [periplasm]
   Genes: LKEBDBAN_04118 or LKEBDBAN_00287 or LKEBDBAN_00726 or LKEBDBAN_01597

150. D-Alanine transport via diffusion (extracellular to periplasm) (DALAtex)
   D-alanine [extracellular space] ⇌ D-alanine [periplasm]
   Genes: LKEBDBAN_04118 or LKEBDBAN_00287 or LKEBDBAN_00726 or LKEBDBAN_01597

151. 2-O-alpha-mannosyl-D-glycerate transport via diffusion (extracellular to periplasm) (MANGLYCtex)
   2-(alpha-D-mannosyl)-D-glycerate [extracellular space] ⇌ 2-(alpha-D-mannosyl)-D-glycerate [periplasm]
   Genes: LKEBDBAN_04118 or LKEBDBAN_00287 or LKEBDBAN_00726 or LKEBDBAN_01597

152. AMP transport via diffusion (extracellular to periplasm) (AMPtex)
   adenosine 5'-monophosphate(2-) [extracellular space] ⇌ adenosine 5'-monophosphate(2-) [periplasm]
   Genes: LKEBDBAN_01597 or LKEBDBAN_04118 or LKEBDBAN_00287 or LKEBDBAN_00726

153. D-fructuronate transport via diffusion (extracellular) (FRUURtex)
   D-fructofuranuronate [extracellular space] ⇌ D-fructofuranuronate [periplasm]
   Genes: LKEBDBAN_04118 or LKEBDBAN_00287 or LKEBDBAN_00726 or LKEBDBAN_01597

154. L-arabinose transport via diffusion (extracellular to periplasm) (ARBtex)
   aldehydo-L-arabinose [extracellular space] ⇌ aldehydo-L-arabinose [periplasm]
   Genes: LKEBDBAN_04118 or LKEBDBAN_00287 or LKEBDBAN_00726 or LKEBDBAN_01597

155. L-arginine transport via diffusion (extracellular to periplasm) (ARGtex)
   L-argininium(1+) [extracellular space] ⇌ L-argininium(1+) [periplasm]
   Genes: LKEBDBAN_04118 or LKEBDBAN_00287 or LKEBDBAN_00726 or LKEBDBAN_01597

156. L-ascorbate transport via diffusion (extracellular to periplasm) (ASCBtex)
   L-ascorbic acid [extracellular space] ⇌ L-ascorbic acid [periplasm]
   Genes: LKEBDBAN_04118 or LKEBDBAN_00287 or LKEBDBAN_00726 or LKEBDBAN_01597

157. D-glycerate transport via diffusion (extracellular to periplasm) (GLYCAtex)
   D-glycerate [extracellular space] ⇌ D-glycerate [periplasm]
   Genes: LKEBDBAN_04118 or LKEBDBAN_00287 or LKEBDBAN_00726 or LKEBDBAN_01597

158. Butyrate transport via diffusion (extracellular to periplasm) (BUTtex)
   butyrate [extracellular space] ⇌ butyrate [periplasm]
   Genes: LKEBDBAN_04118 or LKEBDBAN_00287 or LKEBDBAN_00726 or LKEBDBAN_01597

159. choline transport via diffusion (extracellular to periplasm) (CHLtex)
   choline [extracellular space] ⇌ choline [periplasm]
   Genes: LKEBDBAN_04118 or LKEBDBAN_00287 or LKEBDBAN_00726 or LKEBDBAN_01597

160. S-methyl-L-methionine transport via diffusion (extracellular to periplasm) (MMETtex)
   S-methyl-L-methionine [extracellular space] ⇌ S-methyl-L-methionine [periplasm]
   Genes: LKEBDBAN_04118 or LKEBDBAN_00287 or LKEBDBAN_00726 or LKEBDBAN_01597

161. iron (III) transport via diffusion (extracellular to periplasm) (FE3tex)
   iron(3+) [extracellular space] ⇌ iron(3+) [periplasm]
   Genes: LKEBDBAN_04118 or LKEBDBAN_00287 or LKEBDBAN_00726 or LKEBDBAN_01597

162. magnesium (Mg+2) transport via diffusion (extracellular to periplasm) (MG2tex)
   magnesium(2+) [extracellular space] ⇌ magnesium(2+) [periplasm]
   Genes: LKEBDBAN_04118 or LKEBDBAN_00287 or LKEBDBAN_00726 or LKEBDBAN_01597

163. zinc (Zn+2) transport via diffusion (extracellular to periplasm) (Zn2tex)
   zinc(2+) [extracellular space] ⇌ zinc(2+) [periplasm]
   Genes: LKEBDBAN_04118 or LKEBDBAN_00287 or LKEBDBAN_00726 or LKEBDBAN_01597

164. cadmium (Cd+2) transport via diffusion (extracellular to periplasm) (CD2tex)
   cadmium(2+) [extracellular space] ⇌ cadmium(2+) [periplasm]
   Genes: LKEBDBAN_04118 or LKEBDBAN_00287 or LKEBDBAN_00726 or LKEBDBAN_01597

165. CO2 transport via diffusion (extracellular to periplasm) (CO2tex)
   carbon dioxide [extracellular space] ⇌ carbon dioxide [periplasm]
   Genes: LKEBDBAN_04118 or LKEBDBAN_00287 or LKEBDBAN_00726 or LKEBDBAN_01597

166. L-carnitine transport via diffusion (extracellular to periplasm) (CRNtex)
   (R)-carnitine [extracellular space] ⇌ (R)-carnitine [periplasm]
   Genes: LKEBDBAN_04118 or LKEBDBAN_00287 or LKEBDBAN_00726 or LKEBDBAN_01597

167. cobalt (Co+2) transport via diffusion (extracellular to periplasm) (COBALT2tex)
   cobalt(2+) [extracellular space] ⇌ cobalt(2+) [periplasm]
   Genes: LKEBDBAN_04118 or LKEBDBAN_00287 or LKEBDBAN_00726 or LKEBDBAN_01597

168. deoxyinosine transport via diffusion (extracellular to periplasm) (DINStex)
   2'-deoxyinosine [extracellular space] ⇌ 2'-deoxyinosine [periplasm]
   Genes: LKEBDBAN_04118 or LKEBDBAN_00287 or LKEBDBAN_00726 or LKEBDBAN_01597

169. dIMP transport via diffusion (extracellular to periplasm) (DIMPtex)
   2'-deoxyinosine 5'-phosphate(2-) [extracellular space] ⇌ 2'-deoxyinosine 5'-phosphate(2-) [periplasm]
   Genes: LKEBDBAN_04118 or LKEBDBAN_00287 or LKEBDBAN_00726 or LKEBDBAN_01597

170. Dimethyl sulfide transport via diffusion (extracellular to periplasm) (DMStex)
   dimethyl sulfide [extracellular space] ⇌ dimethyl sulfide [periplasm]
   Genes: LKEBDBAN_04118 or LKEBDBAN_00287 or LKEBDBAN_00726 or LKEBDBAN_01597

171. cytosine transport via diffusion (extracellular to periplasm) (CSNtex)
   cytosine [extracellular space] ⇌ cytosine [periplasm]
   Genes: LKEBDBAN_04118 or LKEBDBAN_00287 or LKEBDBAN_00726 or LKEBDBAN_01597

172. Cyanate transport via diffusion (extracellular to periplasm) (CYNTtex)
   cyanate [extracellular space] ⇌ cyanate [periplasm]
   Genes: LKEBDBAN_01597 or LKEBDBAN_04118 or LKEBDBAN_00287 or LKEBDBAN_00726

173. mercury (Hg+2) transport via diffusion (extracellular to periplasm) (HG2tex)
   mercury(2+) [extracellular space] ⇌ mercury(2+) [periplasm]
   Genes: LKEBDBAN_04118 or LKEBDBAN_00287 or LKEBDBAN_00726 or LKEBDBAN_01597

174. xanthosine transport via diffusion (extracellular to periplasm) (XTSNtex)
   xanthosine [extracellular space] ⇌ xanthosine [periplasm]
   Genes: LKEBDBAN_04118 or LKEBDBAN_00287 or LKEBDBAN_00726 or LKEBDBAN_01597

175. L-cysteine transport via diffusion (extracellular to periplasm) (CYStex)
   L-cysteine zwitterion [extracellular space] ⇌ L-cysteine zwitterion [periplasm]
   Genes: LKEBDBAN_04118 or LKEBDBAN_00287 or LKEBDBAN_00726 or LKEBDBAN_01597

176. cytidine transport via diffusion (extracellular to periplasm) (CYTDtex)
   cytidine [extracellular space] ⇌ cytidine [periplasm]
   Genes: LKEBDBAN_04118 or LKEBDBAN_00287 or LKEBDBAN_00726 or LKEBDBAN_01597

177. Dihydroxyacetone transport via diffusion (extracellular to periplasm) (DHAtex)
   dihydroxyacetone [extracellular space] ⇌ dihydroxyacetone [periplasm]
   Genes: LKEBDBAN_04118 or LKEBDBAN_00287 or LKEBDBAN_00726 or LKEBDBAN_01597

178. ethanol transport via diffusion (extracellular to periplasm) (ETOHtex)
   ethanol [extracellular space] ⇌ ethanol [periplasm]
   Genes: LKEBDBAN_04118 or LKEBDBAN_00287 or LKEBDBAN_00726 or LKEBDBAN_01597

179. Decanoate transport via diffusion (extracellular to periplasm) (DCAtex)
   decanoate [extracellular space] ⇌ decanoate [periplasm]
   Genes: LKEBDBAN_04118 or LKEBDBAN_00287 or LKEBDBAN_00726 or LKEBDBAN_01597

180. acetoacetate transport via diffusion (extracellular to periplasm) (ACACtex)
   acetoacetate [extracellular space] ⇌ acetoacetate [periplasm]
   Genes: LKEBDBAN_04118 or LKEBDBAN_00287 or LKEBDBAN_00726 or LKEBDBAN_01597

181. deoxyguanosine transport via diffusion (extracellular to periplasm) (DGSNtex)
   2'-deoxyguanosine [extracellular space] ⇌ 2'-deoxyguanosine [periplasm]
   Genes: LKEBDBAN_04118 or LKEBDBAN_00287 or LKEBDBAN_00726 or LKEBDBAN_01597

182. h2s transport via diffusion (extracellular to periplasm) (H2Stex)
   hydrogen sulfide [extracellular space] ⇌ hydrogen sulfide [periplasm]
   Genes: LKEBDBAN_00726 or LKEBDBAN_01597 or LKEBDBAN_04118 or LKEBDBAN_00287

183. tyramine transport via diffusion (extracellular to periplasm) (TYMtex)
   tyraminium [extracellular space] ⇌ tyraminium [periplasm]
   Genes: LKEBDBAN_04118 or LKEBDBAN_00287 or LKEBDBAN_00726 or LKEBDBAN_01597

184. CMP transport via diffusion (extracellular to periplasm) (CMPtex)
   cytidine 5'-monophosphate(2-) [extracellular space] ⇌ cytidine 5'-monophosphate(2-) [periplasm]
   Genes: LKEBDBAN_04118 or LKEBDBAN_00287 or LKEBDBAN_00726 or LKEBDBAN_01597

185. dUMP transport via diffusion (extracellular to periplasm) (DUMPtex)
   dUMP(2-) [extracellular space] ⇌ dUMP(2-) [periplasm]
   Genes: LKEBDBAN_04118 or LKEBDBAN_00287 or LKEBDBAN_00726 or LKEBDBAN_01597

186. XMP transport via diffusion (extracellular to periplasm) (XMPtex)
   5'-xanthylate(2-) [extracellular space] ⇌ 5'-xanthylate(2-) [periplasm]
   Genes: LKEBDBAN_04118 or LKEBDBAN_00287 or LKEBDBAN_00726 or LKEBDBAN_01597

187. formaldehyde transport via diffusion (extracellular to periplasm) (FALDtex)
   formaldehyde [extracellular space] ⇌ formaldehyde [periplasm]
   Genes: LKEBDBAN_04118 or LKEBDBAN_00287 or LKEBDBAN_00726 or LKEBDBAN_01597

188. copper (Cu+2) transport via diffusion (extracellular to periplasm) (CU2tex)
   copper(2+) [extracellular space] ⇌ copper(2+) [periplasm]
   Genes: LKEBDBAN_00726 or LKEBDBAN_01597 or LKEBDBAN_04118 or LKEBDBAN_00287

189. chloride (Cl-1) transport via diffusion (extracellular to periplasm) (CLtex)
   chloride [extracellular space] ⇌ chloride [periplasm]
   Genes: LKEBDBAN_04118 or LKEBDBAN_00287 or LKEBDBAN_00726 or LKEBDBAN_01597

190. D-cysteine transport via diffusion (extracellular to periplasm) (CYSDtex)
   D-cysteine zwitterion [extracellular space] ⇌ D-cysteine zwitterion [periplasm]
   Genes: LKEBDBAN_04118 or LKEBDBAN_00287 or LKEBDBAN_00726 or LKEBDBAN_01597

191. GMP transport via diffusion (extracellular to periplasm) (GMPtex)
   guanosine 5'-monophosphate(2-) [extracellular space] ⇌ guanosine 5'-monophosphate(2-) [periplasm]
   Genes: LKEBDBAN_01597 or LKEBDBAN_04118 or LKEBDBAN_00287 or LKEBDBAN_00726

192. IMP transport via diffusion (extracellular to periplasm) (IMPtex)
   IMP(2-) [extracellular space] ⇌ IMP(2-) [periplasm]
   Genes: LKEBDBAN_04118 or LKEBDBAN_00287 or LKEBDBAN_00726 or LKEBDBAN_01597

193. glycero-3-phospho-1-inositol transport via diffusion (extracellular to periplasm) (G3PItex)
   1-(sn-glycero-3-O-phosphonato)-1D-myo-inositol [extracellular space] ⇌ 1-(sn-glycero-3-O-phosphonato)-1D-myo-inositol [periplasm]
   Genes: LKEBDBAN_04118 or LKEBDBAN_00287 or LKEBDBAN_00726 or LKEBDBAN_01597

194. glycerophoglycerol transport via diffusion (extracellular to periplasm) (G3PGtex)
   sn-glycero-3-phosphoglycerol(1-) [extracellular space] ⇌ sn-glycero-3-phosphoglycerol(1-) [periplasm]
   Genes: LKEBDBAN_04118 or LKEBDBAN_00287 or LKEBDBAN_00726 or LKEBDBAN_01597

195. glycero-3-phosphoethanolamine transport via diffusion (extracellular to periplasm) (G3PEtex)
   glycerophosphatidylethanolamine [extracellular space] ⇌ glycerophosphatidylethanolamine [periplasm]
   Genes: LKEBDBAN_00287 or LKEBDBAN_00726 or LKEBDBAN_01597 or LKEBDBAN_04118

196. glycero-3-phosphocholine transport via diffusion (extracellular to periplasm) (G3PCtex)
   choline alfoscerate [extracellular space] ⇌ choline alfoscerate [periplasm]
   Genes: LKEBDBAN_04118 or LKEBDBAN_00287 or LKEBDBAN_00726 or LKEBDBAN_01597

197. UMP transport via diffusion (extracellular to periplasm) (UMPtex)
   uridine 5'-monophosphate(2-) [extracellular space] ⇌ uridine 5'-monophosphate(2-) [periplasm]
   Genes: LKEBDBAN_00287 or LKEBDBAN_00726 or LKEBDBAN_01597 or LKEBDBAN_04118

198. D-glucose 1-phosphate transport via diffusion (G1Ptex)
   D-glucopyranose 1-phosphate(2-) [extracellular space] ⇌ D-glucopyranose 1-phosphate(2-) [periplasm]
   Genes: LKEBDBAN_04118 or LKEBDBAN_00287 or LKEBDBAN_00726 or LKEBDBAN_01597

199. shikimate transport via diffusion (extracellular to periplasm) (SKMtex)
   shikimate [extracellular space] ⇌ shikimate [periplasm]
   Genes: LKEBDBAN_04118 or LKEBDBAN_00287 or LKEBDBAN_00726 or LKEBDBAN_01597

200. Manganese (Mn+2) transport via diffusion (extracellular to periplasm) (MNtex)
   manganese(2+) [extracellular space] ⇌ manganese(2+) [periplasm]
   Genes: LKEBDBAN_04118 or LKEBDBAN_00287 or LKEBDBAN_00726 or LKEBDBAN_01597

201. D-galactose 1-phosphate transport via diffusion (extracellular to periplasm) (GAL1Ptex)
   alpha-D-galactose 1-phosphate(2-) [extracellular space] ⇌ alpha-D-galactose 1-phosphate(2-) [periplasm]
   Genes: LKEBDBAN_04118 or LKEBDBAN_00287 or LKEBDBAN_00726 or LKEBDBAN_01597

202. superoxide anion transport via diffusion (extracellular to periplasm) (O2Stex)
   superoxide [extracellular space] ⇌ superoxide [periplasm]
   Genes: LKEBDBAN_00726 or LKEBDBAN_01597 or LKEBDBAN_04118 or LKEBDBAN_00287

203. L-homoserine transport via diffusion (extracellular to periplasm) (HOMtex)
   L-homoserine [extracellular space] ⇌ L-homoserine [periplasm]
   Genes: LKEBDBAN_04118 or LKEBDBAN_00287 or LKEBDBAN_00726 or LKEBDBAN_01597

204. SO2 transport via diffusion (extracellular to periplasm) (SO2tex)
   sulfur dioxide [extracellular space] ⇌ sulfur dioxide [periplasm]
   Genes: LKEBDBAN_04118 or LKEBDBAN_00287 or LKEBDBAN_00726 or LKEBDBAN_01597

205. dAMP transport via diffusion (extracellular to periplasm) (DAMPtex)
   2'-deoxyadenosine 5'-monophosphate(2-) [extracellular space] ⇌ 2'-deoxyadenosine 5'-monophosphate(2-) [periplasm]
   Genes: LKEBDBAN_04118 or LKEBDBAN_00287 or LKEBDBAN_00726 or LKEBDBAN_01597

206. dCMP transport via diffusion (extracellular to periplasm) (DCMPtex)
   2'-deoxycytosine 5'-monophosphate(2-) [extracellular space] ⇌ 2'-deoxycytosine 5'-monophosphate(2-) [periplasm]
   Genes: LKEBDBAN_04118 or LKEBDBAN_00287 or LKEBDBAN_00726 or LKEBDBAN_01597

207. dGMP transport via diffusion (extracellular to periplasm) (DGMPtex)
   2'-deoxyguanosine 5'-monophosphate(2-) [extracellular space] ⇌ 2'-deoxyguanosine 5'-monophosphate(2-) [periplasm]
   Genes: LKEBDBAN_04118 or LKEBDBAN_00287 or LKEBDBAN_00726 or LKEBDBAN_01597

208. dTMP transport via diffusion (extracellular to periplasm) (DTMPtex)
   dTMP(2-) [extracellular space] ⇌ dTMP(2-) [periplasm]
   Genes: LKEBDBAN_04118 or LKEBDBAN_00287 or LKEBDBAN_00726 or LKEBDBAN_01597

209. O-Acetyl-L-serine transport via diffusion (extracellular to periplasm) (ACSERtex)
   O-acetyl-L-serine [extracellular space] ⇌ O-acetyl-L-serine [periplasm]
   Genes: LKEBDBAN_00726 or LKEBDBAN_01597 or LKEBDBAN_04118 or LKEBDBAN_00287

210. D-alanyl-D-alanine (DalaDala) transport via diffusion (extracellular to periplasm) (ALAALAtex)
   D-alanyl-D-alanine zwitterion [extracellular space] ⇌ D-alanyl-D-alanine zwitterion [periplasm]
   Genes: LKEBDBAN_04118 or LKEBDBAN_00287 or LKEBDBAN_00726 or LKEBDBAN_01597

211. Malate transport via diffusion (extracellular to periplasm) (MALtex)
   (S)-malate(2-) [extracellular space] ⇌ (S)-malate(2-) [periplasm]
   Genes: LKEBDBAN_04118 or LKEBDBAN_00287 or LKEBDBAN_00726 or LKEBDBAN_01597

212. nitrate transport via diffusion (extracellular to periplasm) (NO3tex)
   nitrate [extracellular space] ⇌ nitrate [periplasm]
   Genes: LKEBDBAN_00726 or LKEBDBAN_04118 or LKEBDBAN_00287 or LKEBDBAN_01597

213. ribose transport via diffusion (extracellular to periplasm) (RIBtex)
   D-ribofuranose [extracellular space] ⇌ D-ribofuranose [periplasm]
   Genes: LKEBDBAN_04118 or LKEBDBAN_00287 or LKEBDBAN_00726 or LKEBDBAN_01597

214. Thiamine transport via diffusion (extracellular to periplasm) (THMtex)
   thiamine(1+) [extracellular space] ⇌ thiamine(1+) [periplasm]
   Genes: LKEBDBAN_04118 or LKEBDBAN_00287 or LKEBDBAN_00726 or LKEBDBAN_01597

215. L-xylulose transport via diffusion (extracellular to periplasm) (XYLUtex)
   L-xylulose [extracellular space] ⇌ L-xylulose [periplasm]
   Genes: LKEBDBAN_04118 or LKEBDBAN_00287 or LKEBDBAN_00726 or LKEBDBAN_01597

216. Allose transport via diffusion (extracellular to periplasm) (ALLtex)
   aldehydo-D-allose [extracellular space] ⇌ aldehydo-D-allose [periplasm]
   Genes: LKEBDBAN_00287 or LKEBDBAN_04118 or LKEBDBAN_00726 or LKEBDBAN_01597

217. dihydroxyphenylacetaldehyde transport via diffusion (extracellular to periplasm) (34dhpactex)
   3,4-dihydroxyphenylacetaldehyde [extracellular space] ⇌ 3,4-dihydroxyphenylacetaldehyde [periplasm]
   Genes: LKEBDBAN_04118 or LKEBDBAN_00287 or LKEBDBAN_00726 or LKEBDBAN_01597

218. L-proline transport via diffusion (extracellular to periplasm) (PROtex)
   L-proline [extracellular space] ⇌ L-proline [periplasm]
   Genes: LKEBDBAN_00726 or LKEBDBAN_01597 or LKEBDBAN_04118 or LKEBDBAN_00287

219. guanosine transport via diffusion (extracellular to periplasm) (GSNtex)
   guanosine [extracellular space] ⇌ guanosine [periplasm]
   Genes: LKEBDBAN_04118 or LKEBDBAN_00287 or LKEBDBAN_00726 or LKEBDBAN_01597

220. D-sorbitol transport via diffusion (extracellular to periplasm) (SBTtex)
   D-glucitol [extracellular space] ⇌ D-glucitol [periplasm]
   Genes: LKEBDBAN_04118 or LKEBDBAN_00287 or LKEBDBAN_00726 or LKEBDBAN_01597

221. formate transport via diffusion (extracellular to periplasm) (FORtex)
   formate [extracellular space] ⇌ formate [periplasm]
   Genes: LKEBDBAN_04118 or LKEBDBAN_00287 or LKEBDBAN_00726 or LKEBDBAN_01597

222. alpha-ketoglutarate transport via diffusion (extracellular to periplasm) (AKGtex)
   2-oxoglutarate(2-) [extracellular space] ⇌ 2-oxoglutarate(2-) [periplasm]
   Genes: LKEBDBAN_04118 or LKEBDBAN_00287 or LKEBDBAN_00726 or LKEBDBAN_01597

223. allantoin transport via diffusion (extracellular to periplasm) (ALLTNtex)
   1-(5-hydroxy-2-oxo-2,3-dihydroimidazol-4-yl)urea [extracellular space] ⇌ 1-(5-hydroxy-2-oxo-2,3-dihydroimidazol-4-yl)urea [periplasm]
   Genes: LKEBDBAN_04118 or LKEBDBAN_00287 or LKEBDBAN_00726 or LKEBDBAN_01597

224. L-asparagine transport via diffusion (extracellular to periplasm) (ASNtex)
   L-asparagine [extracellular space] ⇌ L-asparagine [periplasm]
   Genes: LKEBDBAN_04118 or LKEBDBAN_00287 or LKEBDBAN_00726 or LKEBDBAN_01597

225. propanal transport via diffusion (extracellular to periplasm) (PPALtex)
   propanal [extracellular space] ⇌ propanal [periplasm]
   Genes: LKEBDBAN_04118 or LKEBDBAN_00287 or LKEBDBAN_00726 or LKEBDBAN_01597

226. calcium (Ca+2) transport via diffusion (extracellular to periplasm) (CA2tex), EC 3.6.3.8
   calcium(2+) [extracellular space] ⇌ calcium(2+) [periplasm]
   Genes: LKEBDBAN_04118 or LKEBDBAN_00287 or LKEBDBAN_00726 or LKEBDBAN_01597

227. copper (Cu+1) transport via diffusion (extracellular to periplasm) (CUtex)
   copper(1+) [extracellular space] ⇌ copper(1+) [periplasm]
   Genes: LKEBDBAN_04118 or LKEBDBAN_00287 or LKEBDBAN_00726 or LKEBDBAN_01597

228. (R)-Propane-1,2-diol transport via diffusion (extracellular to periplasm) (12PPDRtex)
   (R)-propane-1,2-diol [extracellular space] ⇌ (R)-propane-1,2-diol [periplasm]
   Genes: LKEBDBAN_04118 or LKEBDBAN_00287 or LKEBDBAN_00726 or LKEBDBAN_01597

229. L-Prolinylglycine transport via diffusion (extracellular to periplasm) (PROGLYtex)
   L-prolinylglycine zwitterion [extracellular space] ⇌ L-prolinylglycine zwitterion [periplasm]
   Genes: LKEBDBAN_04118 or LKEBDBAN_00287 or LKEBDBAN_00726 or LKEBDBAN_01597

230. fructose 6-phosphate transport via diffusion (extracellular to periplasm) (F6Ptex)
   beta-D-fructofuranose 6-phosphate(2-) [extracellular space] ⇌ beta-D-fructofuranose 6-phosphate(2-) [periplasm]
   Genes: LKEBDBAN_04118 or LKEBDBAN_00287 or LKEBDBAN_00726 or LKEBDBAN_01597

231. D-glucosamine 6-phosphate transport via diffusion (extracellular to periplasm) (GAMAN6Ptex)
   alpha-D-glucosamine 6-phosphate(1-) [extracellular space] ⇌ alpha-D-glucosamine 6-phosphate(1-) [periplasm]
   Genes: LKEBDBAN_04118 or LKEBDBAN_00287 or LKEBDBAN_00726 or LKEBDBAN_01597

232. L-Cysteinylglycine transport via diffusion (extracellular to periplasm) (CGLYtex)
   L-cysteinylglycine zwitterion [extracellular space] ⇌ L-cysteinylglycine zwitterion [periplasm]
   Genes: LKEBDBAN_04118 or LKEBDBAN_00287 or LKEBDBAN_00726 or LKEBDBAN_01597

233. glutathione (ox) transport via diffusion (extracellular to periplasm) (GTHOXtex)
   glutathione disulfide(2-) [extracellular space] ⇌ glutathione disulfide(2-) [periplasm]
   Genes: LKEBDBAN_04118 or LKEBDBAN_00287 or LKEBDBAN_00726 or LKEBDBAN_01597

234. glutathione transport via diffusion (extracellular to periplasm) (GTHRDtex)
   glutathionate(1-) [extracellular space] ⇌ glutathionate(1-) [periplasm]
   Genes: LKEBDBAN_04118 or LKEBDBAN_00287 or LKEBDBAN_00726 or LKEBDBAN_01597

235. L-galactonate transport via diffusion (extracellular to periplasm) (GALCTNLtex)
   L-galactonate [extracellular space] ⇌ L-galactonate [periplasm]
   Genes: LKEBDBAN_01597 or LKEBDBAN_00726 or LKEBDBAN_00287 or LKEBDBAN_04118

236. D-Malate transport via diffusion (extracellular to periplasm) (MALDtex)
   (R)-malate(2-) [extracellular space] ⇌ (R)-malate(2-) [periplasm]
   Genes: LKEBDBAN_00726 or LKEBDBAN_01597 or LKEBDBAN_04118 or LKEBDBAN_00287

237. Orotate transport via diffusion (extracellular to periplasm) (OROTtex)
   orotate [extracellular space] ⇌ orotate [periplasm]
   Genes: LKEBDBAN_00726 or LKEBDBAN_00287 or LKEBDBAN_01597 or LKEBDBAN_04118

238. 5-Dehydro-D-gluconate transport via diffusion (extracellular to periplasm) (5DGLCNtex)
   5-dehydro-D-gluconate [extracellular space] ⇌ 5-dehydro-D-gluconate [periplasm]
   Genes: LKEBDBAN_00726 or LKEBDBAN_04118 or LKEBDBAN_00287 or LKEBDBAN_01597

239. tungstate transport via diffusion (extracellular to periplasm) (TUNGStex)
   tungstate [extracellular space] ⇌ tungstate [periplasm]
   Genes: LKEBDBAN_00287 or LKEBDBAN_01597 or LKEBDBAN_00726 or LKEBDBAN_04118

240. 5-Methylthio-D-ribose transport via proton diffusion (extracellular to periplasm) (5MTRtex)
   S-methyl-5-thio-D-ribofuranose [extracellular space] ⇌ S-methyl-5-thio-D-ribofuranose [periplasm]
   Genes: LKEBDBAN_00726 or LKEBDBAN_00287 or LKEBDBAN_01597 or LKEBDBAN_04118

241. propionate transport via diffusion (PPAtex)
   propionate [extracellular space] ⇌ propionate [periplasm]
   Genes: LKEBDBAN_04118 or LKEBDBAN_00726 or LKEBDBAN_00287 or LKEBDBAN_01597

242. psicoselysine transporter via diffusion (extracellular) (PSCLYStex)
   psicosyllysine(1+) [extracellular space] ⇌ psicosyllysine(1+) [periplasm]
   Genes: LKEBDBAN_00287 or LKEBDBAN_01597 or LKEBDBAN_00726 or LKEBDBAN_04118

243. thymine transport via diffusion (extracellular to periplasm) (THYMtex)
   thymine [extracellular space] ⇌ thymine [periplasm]
   Genes: LKEBDBAN_04118 or LKEBDBAN_00726 or LKEBDBAN_01597 or LKEBDBAN_00287

244. L-alanyl-D-glutamate transport via diffusion (extracellular to periplasm) (LALADGLUtex)
   L-alanyl-D-glutamate(1-) [extracellular space] ⇌ L-alanyl-D-glutamate(1-) [periplasm]
   Genes: LKEBDBAN_01597 or LKEBDBAN_00726 or LKEBDBAN_04118 or LKEBDBAN_00287

245. 3-hydroxypropionate transport via diffusion (extracellular to periplasm) (3HPPtex)
   3-hydroxypropionate [extracellular space] ⇌ 3-hydroxypropionate [periplasm]
   Genes: LKEBDBAN_00726 or LKEBDBAN_00287 or LKEBDBAN_01597 or LKEBDBAN_04118

246. Minocycline transport via diffusion (extracellular to periplasm) (MINCYCtex)
   minocycline zwitterion [extracellular space] ⇌ minocycline zwitterion [periplasm]
   Genes: LKEBDBAN_00726 or LKEBDBAN_04118 or LKEBDBAN_00287 or LKEBDBAN_01597

247. Doxorubicin transport via diffusion (extracellular to periplasm) (DOXRBCNtex)
   doxorubicin [extracellular space] ⇌ doxorubicin [periplasm]
   Genes: LKEBDBAN_00287 or LKEBDBAN_01597 or LKEBDBAN_00726 or LKEBDBAN_04118

248. selenate transport via diffusion (extracellular to periplasm) (SELtex)
   selenate [extracellular space] ⇌ selenate [periplasm]
   Genes: LKEBDBAN_00726 or LKEBDBAN_00287 or LKEBDBAN_01597 or LKEBDBAN_04118

249. Methanol transport via diffusion (extracellular to periplasm) (MEOHtex)
   methanol [extracellular space] ⇌ methanol [periplasm]
   Genes: LKEBDBAN_00287 or LKEBDBAN_00726 or LKEBDBAN_01597 or LKEBDBAN_04118

250. Tetracycline transport via diffusion (extracellular to periplasm) (TTRCYCtex)
   tetracycline zwitterion [extracellular space] ⇌ tetracycline zwitterion [periplasm]
   Genes: LKEBDBAN_00287 or LKEBDBAN_04118 or LKEBDBAN_00726 or LKEBDBAN_01597

251. Chloramphenicol transport via diffusion (extracellular to periplasm) (CMtex)
   chloramphenicol [extracellular space] ⇌ chloramphenicol [periplasm]
   Genes: LKEBDBAN_01597 or LKEBDBAN_00287 or LKEBDBAN_00726 or LKEBDBAN_04118

252. L-alanyl-L-glutamate transport via diffusion (extracellular to periplasm) (LALALGLUtex)
   L-alanyl-L-glutamate(1-) [extracellular space] ⇌ L-alanyl-L-glutamate(1-) [periplasm]
   Genes: LKEBDBAN_00726 or LKEBDBAN_04118 or LKEBDBAN_00287 or LKEBDBAN_01597

253. selenite transport via diffusion (extracellular to periplasm) (SLNTtex)
   selenite(2-) [extracellular space] ⇌ selenite(2-) [periplasm]
   Genes: LKEBDBAN_00726 or LKEBDBAN_00287 or LKEBDBAN_01597 or LKEBDBAN_04118

254. D-tartrate transport via diffusion (extracellular to periplasm) (TARTRDtex)
   D-tartrate(2-) [extracellular space] ⇌ D-tartrate(2-) [periplasm]
   Genes: LKEBDBAN_00726 or LKEBDBAN_01597 or LKEBDBAN_04118 or LKEBDBAN_00287

255. Biotin transport via diffusion (extracellular to periplasm) (BTNtex)
   biotinate [extracellular space] ⇌ biotinate [periplasm]
   Genes: LKEBDBAN_01597 or LKEBDBAN_00726 or LKEBDBAN_04118 or LKEBDBAN_00287

256. arbutin transport via diffusion (extracellular to periplasm) (ARBTtex)
   hydroquinone O-beta-D-glucopyranoside [extracellular space] → hydroquinone O-beta-D-glucopyranoside [periplasm]
   Genes: LKEBDBAN_01597 or LKEBDBAN_00287 or LKEBDBAN_00726 or LKEBDBAN_04118

257. pyridoxal transport via diffusion (extracellular) (PYDXtex)
   pyridoxal [extracellular space] ⇌ pyridoxal [periplasm]
   Genes: LKEBDBAN_01597 or LKEBDBAN_00287 or LKEBDBAN_00726 or LKEBDBAN_04118

258. pyridoxine transport via diffusion (extracellular) (PYDXNtex)
   pyridoxine [extracellular space] ⇌ pyridoxine [periplasm]
   Genes: LKEBDBAN_01597 or LKEBDBAN_00287 or LKEBDBAN_00726 or LKEBDBAN_04118

259. D-xylonate transport via diffusion (extracellular) (DXYLONtex)
   D-xylonate [extracellular space] ⇌ D-xylonate [periplasm]
   Genes: LKEBDBAN_00726 or LKEBDBAN_00287 or LKEBDBAN_01597

260. pyridoxamine transport via diffusion (extracellular) (PYDAMtex)
   pyridoxaminium(1+) [extracellular space] ⇌ pyridoxaminium(1+) [periplasm]
   Genes: LKEBDBAN_01597 or LKEBDBAN_00287 or LKEBDBAN_00726 or LKEBDBAN_04118

261. Pseudouridine transport via diffusion (extracellular to periplasm) (PSURItex)
   pseudouridine [extracellular space] ⇌ pseudouridine [periplasm]
   Genes: LKEBDBAN_00287 or LKEBDBAN_00726 or LKEBDBAN_01597 or LKEBDBAN_04118

262. chitobiose transport via diffusion (extracellular to periplasm) (CHTBStex)
   N,N'-diacetylchitobiose [extracellular space] ⇌ N,N'-diacetylchitobiose [periplasm]
   Genes: LKEBDBAN_01597 or LKEBDBAN_00287 or LKEBDBAN_00726 or LKEBDBAN_04118 or LKEBDBAN_04552

263. D-carnitine transport via diffusion (extracellular to periplasm) (CRNDtex)
   (S)-carnitine [extracellular space] ⇌ (S)-carnitine [periplasm]
   Genes: LKEBDBAN_00726 or LKEBDBAN_01597 or LKEBDBAN_04118 or LKEBDBAN_00287

264. Cellobiose transport via diffusion (extracellular to periplasm) (CLBtex)
   cellobiose [extracellular space] ⇌ cellobiose [periplasm]
   Genes: LKEBDBAN_04118 or LKEBDBAN_00726 or LKEBDBAN_00287 or LKEBDBAN_01597

265. uric acid transport (URATEtex)
   7H-purine-2,6,8-triol [extracellular space] ⇌ 7H-purine-2,6,8-triol [periplasm]
   Genes: LKEBDBAN_01597 or LKEBDBAN_04118 or LKEBDBAN_00287 or LKEBDBAN_00726

266. Fluoride transport via diffusion (Ftex)
   fluoride [periplasm] ⇌ fluoride [extracellular space]
   Genes: LKEBDBAN_04118 or LKEBDBAN_00287 or LKEBDBAN_01597 or LKEBDBAN_00726

267. L cystine transport via diffusion extracellular to periplasm (CYSItex)
   L-cystine [extracellular space] ⇌ L-cystine [periplasm]
   Genes: LKEBDBAN_00287 or LKEBDBAN_04118 or LKEBDBAN_00726 or LKEBDBAN_01597

268. Quinate transport via diffusion (extracellular to periplasm) (QUIN2tex)
   (-)-quinic acid [extracellular space] ⇌ (-)-quinic acid [periplasm]
   Genes: LKEBDBAN_01597 or LKEBDBAN_00726 or LKEBDBAN_04118 or LKEBDBAN_00287